One subsystem of Path2Models BMID000000141036, a genome-scale metabolic model of Nocardia cyriacigeorgica (strain GUH-2): 47 reactions and 27 genes.
The model assigns no subsystems; reactions are grouped by the KEGG pathway of their KEGG reaction, so a group may be only a fragment of its pathway. Arrows are two-way because the pipeline did not curate directions.

reaction | equation | compartment | EC | gene rule | PMID
Acyl-[acyl-carrier-protein],hydrogen-donor:oxygen oxidoreductase | Oleoyl-[acyl-carrier protein] + 2 H2O + an oxidized electron acceptor <-> Octadecanoyl-[acyl-carrier protein] + AH2 + dioxygen | intracellular | 1.14.19.2 | NOCYR_0619 or NOCYR_1638 | -
R07765 | H(+) + NADH(2-) + (2E)-Octadecenoyl-[acp] <-> Octadecanoyl-[acyl-carrier protein] + NAD(+) | intracellular | 1.3.1.93 | NOCYR_1266 | -
R08163 | stearate + holo-[acyl-carrier protein] <-> Octadecanoyl-[acyl-carrier protein] + H2O | intracellular | 3.1.2.14 | NOCYR_1266 | -
Butyryl-[acyl-carrier protein]:malonyl-CoA C-acyltransferase(decarboxylating, oxoacyl- and enoyl-reducing) | H(+) + NADH(2-) + But-2-enoyl-[acyl-carrier protein] <-> Butyryl-[acp] + NAD(+) | intracellular | 1.3.1.9, 2.3.1.86 | NOCYR_1266 | -
butyryl-[acyl-carrier protein]:malonyl-[acyl-carrier-protein] C-acyltransferase (decarboxylating) | CO(2) + 3-Oxohexanoyl-[acp] + holo-[acyl-carrier protein] <-> carboxyacetyl-[acyl-carrier protein] + Butyryl-[acp] | intracellular | 2.3.1.179, 2.3.1.180, 2.3.1.41, 2.3.1.85, 2.3.1.86 | NOCYR_4120 or NOCYR_4123 or NOCYR_1266 | -
Butyryl-[acyl-carrier protein]:malonyl-CoA C-acyltransferase(decarboxylating, oxoacyl- and enoyl-reducing and thioester-hydrolysing) | H(+) + But-2-enoyl-[acyl-carrier protein] + NADPH <-> Butyryl-[acp] + NADP(+) | intracellular | 1.3.1.10 | NOCYR_1266 | -
R07763 | H(+) + 3-Oxostearoyl-[acp] + NADPH <-> 3-Hydroxyoctadecanoyl-[acp] + NADP(+) | intracellular | 1.1.1.100 | NOCYR_0515 or NOCYR_0546 or NOCYR_1710 or NOCYR_1975 or NOCYR_2042 or NOCYR_2311 or NOCYR_3003 or NOCYR_4118 or NOCYR_5324 or NOCYR_1266 | -
R07764 | H2O + (2E)-Octadecenoyl-[acp] <-> 3-Hydroxyoctadecanoyl-[acp] | intracellular | 4.2.1.134 | NOCYR_4119 or NOCYR_4121 or NOCYR_1266 | -
(3R)-3-Hydroxypalmitoyl-[acyl-carrier-protein]:NADP+ oxidoreductase | H(+) + 3-oxopalmitoyl-[acyl-carrier protein] + NADPH <-> (3R)-3-Hydroxypalmitoyl-[acyl-carrier protein] + NADP(+) | intracellular | 1.1.1.100, 2.3.1.85, 2.3.1.86 | NOCYR_0515 or NOCYR_0546 or NOCYR_1710 or NOCYR_1975 or NOCYR_2042 or NOCYR_2311 or NOCYR_3003 or NOCYR_4118 or NOCYR_5324 or NOCYR_1266 | -
(3R)-3-Hydroxypalmitoyl-[acyl-carrier-protein] hydro-lyase | H2O + trans-Hexadec-2-enoyl-[acp] <-> (3R)-3-Hydroxypalmitoyl-[acyl-carrier protein] | intracellular | 2.3.1.85, 2.3.1.86, 4.2.1.59, 4.2.1.61 | NOCYR_4119 or NOCYR_4121 or NOCYR_1266 | -
(3R)-3-Hydroxytetradecanoyl-[acyl-carrier-protein]:NADP+ oxidoreductase | H(+) + 3-Oxotetradecanoyl-[acp] + NADPH <-> (3R)-3-Hydroxytetradecanoyl-[acyl-carrier protein] + NADP(+) | intracellular | 1.1.1.100, 2.3.1.85, 2.3.1.86 | NOCYR_0515 or NOCYR_0546 or NOCYR_1710 or NOCYR_1975 or NOCYR_2042 or NOCYR_2311 or NOCYR_3003 or NOCYR_4118 or NOCYR_5324 or NOCYR_1266 | -
(3R)-3-Hydroxypalmitoyl-[acyl-carrier-protein] hydro-lyase | H2O + trans-Tetradec-2-enoyl-[acp] <-> (3R)-3-Hydroxytetradecanoyl-[acyl-carrier protein] | intracellular | 2.3.1.85, 2.3.1.86, 4.2.1.59, 4.2.1.61 | NOCYR_4119 or NOCYR_4121 or NOCYR_1266 | -
(3R)-3-Hydroxydodecanoyl-[acyl-carrier-protein]:NADP+ oxidoreductase | H(+) + 3-Oxododecanoyl-[acp] + NADPH <-> (R)-3-Hydroxydodecanoyl-[acp] + NADP(+) | intracellular | 1.1.1.100, 2.3.1.85, 2.3.1.86 | NOCYR_0515 or NOCYR_0546 or NOCYR_1710 or NOCYR_1975 or NOCYR_2042 or NOCYR_2311 or NOCYR_3003 or NOCYR_4118 or NOCYR_5324 or NOCYR_1266 | -
(3R)-3-Hydroxybutanoyl-[acyl-carrier-protein] hydro-lyase | H2O + trans-Dodec-2-enoyl-[acp] <-> (R)-3-Hydroxydodecanoyl-[acp] | intracellular | 2.3.1.85, 2.3.1.86, 4.2.1.58, 4.2.1.59, 4.2.1.60, 4.2.1.61 | NOCYR_4119 or NOCYR_4121 or NOCYR_1266 | -
(3R)-3-Hydroxydecanoyl-[acyl-carrier-protein]:NADP+ oxidoreductase | H(+) + 3-Oxodecanoyl-[acp] + NADPH <-> (3R)-3-Hydroxydecanoyl-[acyl-carrier protein] + NADP(+) | intracellular | 1.1.1.100, 2.3.1.85, 2.3.1.86 | NOCYR_0515 or NOCYR_0546 or NOCYR_1710 or NOCYR_1975 or NOCYR_2042 or NOCYR_2311 or NOCYR_3003 or NOCYR_4118 or NOCYR_5324 or NOCYR_1266 | -
(3R)-3-Hydroxybutanoyl-[acyl-carrier-protein] hydro-lyase | H2O + trans-Dec-2-enoyl-[acp] <-> (3R)-3-Hydroxydecanoyl-[acyl-carrier protein] | intracellular | 2.3.1.85, 2.3.1.86, 4.2.1.58, 4.2.1.59, 4.2.1.60, 4.2.1.61 | NOCYR_4119 or NOCYR_4121 or NOCYR_1266 | -
(3R)-3-Hydroxyoctanoyl-[acyl-carrier-protein]:NADP+ oxidoreductase | H(+) + 3-Oxooctanoyl-[acp] + NADPH <-> (3R)-3-Hydroxyoctanoyl-[acyl-carrier protein] + NADP(+) | intracellular | 1.1.1.100, 2.3.1.85, 2.3.1.86 | NOCYR_0515 or NOCYR_0546 or NOCYR_1710 or NOCYR_1975 or NOCYR_2042 or NOCYR_2311 or NOCYR_3003 or NOCYR_4118 or NOCYR_5324 or NOCYR_1266 | -
(3R)-3-Hydroxybutanoyl-[acyl-carrier-protein] hydro-lyase | H2O + trans-Oct-2-enoyl-[acp] <-> (3R)-3-Hydroxyoctanoyl-[acyl-carrier protein] | intracellular | 2.3.1.85, 2.3.1.86, 4.2.1.58, 4.2.1.59, 4.2.1.61 | NOCYR_4119 or NOCYR_4121 or NOCYR_1266 | -
(3R)-3-Hydroxyhexanoyl-[acyl-carrier-protein]:NADP+ oxidoreductase | H(+) + 3-Oxohexanoyl-[acp] + NADPH <-> (R)-3-Hydroxyhexanoyl-[acp] + NADP(+) | intracellular | 1.1.1.100, 2.3.1.85, 2.3.1.86 | NOCYR_0515 or NOCYR_0546 or NOCYR_1710 or NOCYR_1975 or NOCYR_2042 or NOCYR_2311 or NOCYR_3003 or NOCYR_4118 or NOCYR_5324 or NOCYR_1266 | -
(3R)-3-Hydroxybutanoyl-[acyl-carrier-protein] hydro-lyase | H2O + trans-Hex-2-enoyl-[acp] <-> (R)-3-Hydroxyhexanoyl-[acp] | intracellular | 2.3.1.85, 2.3.1.86, 4.2.1.58, 4.2.1.59 | NOCYR_4119 or NOCYR_4121 or NOCYR_1266 | -
(3R)-3-Hydroxybutanoyl-[acyl-carrier protein]:NADP+ oxidoreductase | H(+) + acetoacetyl-[acyl-carrier protein] + NADPH <-> NADP(+) + (3R)-3-Hydroxybutanoyl-[acyl-carrier protein] | intracellular | 1.1.1.100, 2.3.1.85, 2.3.1.86 | NOCYR_0515 or NOCYR_0546 or NOCYR_1710 or NOCYR_1975 or NOCYR_2042 or NOCYR_2311 or NOCYR_3003 or NOCYR_4118 or NOCYR_5324 or NOCYR_1266 | -
(3R)-3-Hydroxybutanoyl-[acyl-carrier-protein] hydro-lyase | H2O + But-2-enoyl-[acyl-carrier protein] <-> (3R)-3-Hydroxybutanoyl-[acyl-carrier protein] | intracellular | 4.2.1.58, 4.2.1.59 | NOCYR_4119 or NOCYR_4121 or NOCYR_1266 | -
Hexadecanoyl-[acyl-carrier protein:malonyl-CoA C-acyltransferase(decarboxylating, oxoacyl- and enoyl-reducing and thioester-hydrolysing) | H(+) + trans-Hexadec-2-enoyl-[acp] + NADPH <-> NADP(+) + palmitoyl-[acyl-carrier protein] | intracellular | 1.3.1.10, 2.3.1.85 | NOCYR_1266 | -
R07762 | CO(2) + 3-Oxostearoyl-[acp] + holo-[acyl-carrier protein] <-> carboxyacetyl-[acyl-carrier protein] + palmitoyl-[acyl-carrier protein] | intracellular | 2.3.1.179, 2.3.1.199, 2.3.1.41 | NOCYR_4120 or NOCYR_4123 or NOCYR_1266 | -
R08161 | 2 H2O + an oxidized electron acceptor + Hexadecenoyl-[acyl-carrier protein] <-> AH2 + dioxygen + palmitoyl-[acyl-carrier protein] | intracellular | 1.14.19.2 | NOCYR_0619 or NOCYR_1638 | -
Hexadecanoyl-[acyl-carrier protein]:malonyl-CoA C-acyltransferase(decarboxylating, oxoacyl- and enoyl-reducing) | H(+) + NADH(2-) + trans-Hexadec-2-enoyl-[acp] <-> NAD(+) + palmitoyl-[acyl-carrier protein] | intracellular | 1.3.1.9, 2.3.1.86 | NOCYR_1266 | -
Oleoyl-[acyl-carrier protein] hydrolase | H2O + palmitoyl-[acyl-carrier protein] <-> H(+) + palmitate + holo-[acyl-carrier protein] | intracellular | 2.3.1.85, 3.1.2.14 | NOCYR_1266 | -
acetyl-CoA:[acyl-carrier-protein] S-acetyltransferase | CoA + acetyl-[acyl-carrier protein] <-> acetyl-CoA(4-) + holo-[acyl-carrier protein] | intracellular | 2.3.1.179, 2.3.1.180, 2.3.1.38, 2.3.1.41, 2.3.1.85, 2.3.1.86 | NOCYR_2361 or NOCYR_2362 or NOCYR_4124 or NOCYR_5381 or NOCYR_1266 | -
Acyl-[acyl-carrier-protein]:malonyl-[acyl-carrier-protein] C-acyltransferase (decarboxylating) | acetyl-[acyl-carrier protein] + carboxyacetyl-[acyl-carrier protein] <-> acetoacetyl-[acyl-carrier protein] + CO(2) + holo-[acyl-carrier protein] | intracellular | 2.3.1.179, 2.3.1.180, 2.3.1.41, 2.3.1.85, 2.3.1.86 | NOCYR_2361 or NOCYR_2362 or NOCYR_4124 or NOCYR_5381 or NOCYR_1266 or NOCYR_4120 or NOCYR_4123 | -
Tetradecanoyl-[acyl-carrier protein]:malonyl-[acyl-carrier-protein] C-acyltransferase (decarboxylating) | CO(2) + 3-oxopalmitoyl-[acyl-carrier protein] + holo-[acyl-carrier protein] <-> carboxyacetyl-[acyl-carrier protein] + myristoyl-[acyl-carrier protein] | intracellular | 2.3.1.179, 2.3.1.180, 2.3.1.41, 2.3.1.85, 2.3.1.86 | NOCYR_4120 or NOCYR_4123 or NOCYR_1266 | -
dodecanoyl-[acyl-carrier-protein]:malonyl-[acyl-carrier-protein] C-acyltransferase (decarboxylating) | CO(2) + 3-Oxotetradecanoyl-[acp] + holo-[acyl-carrier protein] <-> carboxyacetyl-[acyl-carrier protein] + a dodecanoyl-[acp] | intracellular | 2.3.1.179, 2.3.1.180, 2.3.1.41, 2.3.1.85, 2.3.1.86 | NOCYR_4120 or NOCYR_4123 or NOCYR_1266 | -
Dodecanoyl-[acyl-carrier protein]:malonyl-CoA C-acyltransferase(decarboxylating, oxoacyl- and enoyl-reducing) | H(+) + NADH(2-) + trans-Dodec-2-enoyl-[acp] <-> a dodecanoyl-[acp] + NAD(+) | intracellular | 1.3.1.9, 2.3.1.86 | NOCYR_1266 | -
Dodecanoyl-[acyl-carrier protein]: malonyl-CoA C-acyltransferase(decarboxylating, oxoacyl- and enoyl-reducing and thioester-hydrolysing) | H(+) + trans-Dodec-2-enoyl-[acp] + NADPH <-> NADP(+) + a dodecanoyl-[acp] | intracellular | 1.3.1.10, 2.3.1.85 | NOCYR_1266 | -
Tetradecanoyl-[acyl-carrier protein]:malonyl-CoA C-acyltransferase(decarboxylating, oxoacyl- and enoyl-reducing and thioester-hydrolysing) | H(+) + trans-Tetradec-2-enoyl-[acp] + NADPH <-> NADP(+) + myristoyl-[acyl-carrier protein] | intracellular | 1.3.1.10, 2.3.1.85 | NOCYR_1266 | -
Tetradecanoyl-[acyl-carrier protein]:malonyl-CoA C-acyltransferase(decarboxylating, oxoacyl- and enoyl-reducing) | H(+) + NADH(2-) + trans-Tetradec-2-enoyl-[acp] <-> myristoyl-[acyl-carrier protein] + NAD(+) | intracellular | 1.3.1.9, 2.3.1.86 | NOCYR_1266 | -
Hexanoyl-[acyl-carrier protein]:malonyl-CoA C-acyltransferase(decarboxylating, oxoacyl- and enoyl-reducing) | H(+) + NADH(2-) + trans-Hex-2-enoyl-[acp] <-> Hexanoyl-[acp] + NAD(+) | intracellular | 1.3.1.9, 2.3.1.86 | NOCYR_1266 | -
hexanoyl-[acyl-carrier protein]:malonyl-[acyl-carrier-protein] C-acyltransferase (decarboxylating) | CO(2) + 3-Oxooctanoyl-[acp] + holo-[acyl-carrier protein] <-> carboxyacetyl-[acyl-carrier protein] + Hexanoyl-[acp] | intracellular | 2.3.1.179, 2.3.1.180, 2.3.1.41, 2.3.1.85, 2.3.1.86 | NOCYR_4120 or NOCYR_4123 or NOCYR_1266 | -
Hexanoyl-[acyl-carrier protein]:oxoacyl- and enoyl-reducing and thioester-hydrolysing) | H(+) + trans-Hex-2-enoyl-[acp] + NADPH <-> Hexanoyl-[acp] + NADP(+) | intracellular | 1.3.1.10, 2.3.1.85 | NOCYR_1266 | -
Decanoyl-[acyl-carrier protein]:malonyl-CoA C-acyltransferase(decarboxylating, oxoacyl- and enoyl-reducing and thioester-hydrolysing) | H(+) + trans-Dec-2-enoyl-[acp] + NADPH <-> decanoyl-[acyl-carrier protein] + NADP(+) | intracellular | 1.3.1.10, 2.3.1.85 | NOCYR_1266 | -
Decanoyl-[acyl-carrier protein]:malonyl-[acyl-carrier-protein] C-acyltransferase (decarboxylating) | CO(2) + 3-Oxododecanoyl-[acp] + holo-[acyl-carrier protein] <-> decanoyl-[acyl-carrier protein] + carboxyacetyl-[acyl-carrier protein] | intracellular | 2.3.1.179, 2.3.1.180, 2.3.1.41, 2.3.1.85, 2.3.1.86 | NOCYR_4120 or NOCYR_4123 or NOCYR_1266 | -
Decanoyl-[acyl-carrier protein]:malonyl-CoA C-acyltransferase(decarboxylating, oxoacyl- and enoyl-reducing) | H(+) + NADH(2-) + trans-Dec-2-enoyl-[acp] <-> decanoyl-[acyl-carrier protein] + NAD(+) | intracellular | 1.3.1.9, 2.3.1.86 | NOCYR_1266 | -
Octanoyl-[acyl-carrier protein]:malonyl-CoA C-acyltransferase(decarboxylating, oxoacyl- and enoyl-reducing) | H(+) + NADH(2-) + trans-Oct-2-enoyl-[acp] <-> NAD(+) + octanoyl-[acyl-carrier protein] | intracellular | 1.3.1.9, 2.3.1.86 | NOCYR_1266 | -
Octanoyl-[acyl-carrier protein]:malonyl-[acyl-carrier-protein] C-acyltransferase (decarboxylating) | CO(2) + 3-Oxodecanoyl-[acp] + holo-[acyl-carrier protein] <-> carboxyacetyl-[acyl-carrier protein] + octanoyl-[acyl-carrier protein] | intracellular | 2.3.1.179, 2.3.1.180, 2.3.1.41, 2.3.1.85, 2.3.1.86 | NOCYR_4120 or NOCYR_4123 or NOCYR_1266 | -
Malonyl-CoA:[acyl-carrier-protein] S-malonyltransferase | CoA + carboxyacetyl-[acyl-carrier protein] <-> malonyl-CoA(5-) + holo-[acyl-carrier protein] | intracellular | 2.3.1.0, 2.3.1.39, 2.3.1.85, 2.3.1.86 | NOCYR_1670 or NOCYR_4115 | -
Acetyl-CoA:carbon-dioxide ligase (ADP-forming) | H(+) + malonyl-CoA(5-) + ADP + phosphate <-> acetyl-CoA(4-) + ATP + bicarbonate | intracellular | 6.4.1.2 | NOCYR_0686 or NOCYR_1052 or NOCYR_4821 | -
Octanoyl-[acyl-carrier protein]:malonyl-CoA C-acyltransferase(decarboxylating, oxoacyl- and enoyl-reducing and thioester-hydrolysing) | H(+) + trans-Oct-2-enoyl-[acp] + NADPH <-> NADP(+) + octanoyl-[acyl-carrier protein] | intracellular | 1.3.1.10, 2.3.1.85 | NOCYR_1266 | -
Palmitate:CoA ligase (AMP-forming) | diphosphate(3-) + AMP + palmitoyl-CoA <-> palmitate + CoA + ATP | intracellular | 6.2.1.12, 6.2.1.3 | NOCYR_2317 or NOCYR_4443 | -

Subsystem: Fatty acid biosynthesis